AGORA 1.03 Aeromonas veronii B565: ROS detoxification
Organism: Aeromonas veronii B565
3 reactions and 7 genes.

- 2 proton + 2 superoxide → Hydrogen peroxide + O2 in the cytosol. Superoxide Dismutase (EC 1.15.1.1), encoded by g.3886.peg.3467 or g.3886.peg.31.
- Hydrogen peroxide + Reduced thioredoxin → 2 Water + Oxidized thioredoxin in the cytosol. hydrogen peroxide reductase (thioredoxin) (EC 1.11.1.15, 1.11.1.16), encoded by g.3886.peg.3626 or g.3886.peg.744 or g.3886.peg.133.
- 2 Hydrogen peroxide → 2 Water + O2 in the cytosol. Hydrogen-Peroxide:Hydrogen-Peroxide Oxidoreductase Ec:1.11.1.6, encoded by (g.3886.peg.1349 or g.3886.peg.1359) or (g.3886.peg.1349 or g.3886.peg.1359).